Pseudoalteromonas_haloplanktis_TAC125_SEED_model (yw595/SEED): Pyruvate metabolism II: acetyl-CoA, acetogenesis from pyruvate
Organism: Pseudoalteromonas translucida TAC125
4 reactions and 8 genes.

1. Acetaldehyde:NAD+ oxidoreductase, EC 1.2.1.5
   H2O + NAD + Acetaldehyde => NADH + Acetate + 2 H+  (cytosol)
   Genes: (peg.3047) or (peg.3293)

2. acetyl-CoA:enzyme N6-(dihydrolipoyl)lysine S-acetyltransferase, EC 2.3.1.12
   Acetyl-CoA + Dihydrolipoamide <=> CoA + S-Acetyldihydrolipoamide  (cytosol)
   Genes: peg.376

3. 2-(alpha-Hydroxyethyl)thiamine diphosphate:lipoamide, EC 1.2.4.1
   Lipoamide + 2-Hydroxyethyl-ThPP <=> TPP + S-Acetyldihydrolipoamide  (cytosol)
   Genes: peg.375

4. pyruvate:thiamin diphosphate acetaldehydetransferase, EC 1.2.4.1
   Pyruvate + TPP + H+ => CO2 + 2-Hydroxyethyl-ThPP  (cytosol)
   Genes: (peg.2341 and peg.2342) or (peg.3389 and peg.3390) or (peg.375)